Drug metabolism - cytochrome P450 in Pseudomonas aeruginosa PAO1
Subsystem of Pseudomonas_aeruginosa_PAO1_SEED_model (cdanielmachado/carveme_paper), a genome-scale metabolic model of Pseudomonas aeruginosa PAO1. It holds 3 reactions and 10 genes.
The model file names no subsystems; reactions are grouped by the subsystem or pathway that their identifiers have in BiGG, VMH, KEGG or MetaCyc, so a group may be only a fragment of its pathway.

1. 4-hydroxy-5-phenyltetrahydro-1,3-oxazin-2-one:NAD+ oxidoreductase, EC 1.1.1.1
   NAD + 4-Hydroxy-5-phenyltetrahydro-1,3-oxazin-2-one <-> NADH + H+ + 5-Phenyl-1,3-oxazinane-2,4-dione  (cytosol_0)
   Genes: PA1146 or adhA or PA2119 or PA2275 or PA2119 or adhA or PA5186 or PA4097 or PA2158 or adhC or PA2188 or PA1991 or PA2275

2. alcophosphamide:NAD+ oxidoreductase, EC 1.1.1.1
   NADH + H+ + Aldophosphamide <-> NAD + Alcophosphamide  (cytosol_0)
   Genes: adhC or PA2158 or PA2188 or PA1991 or PA2275 or PA1146 or PA2275 or adhA or PA2119 or adhA or PA2119 or PA5186 or PA4097

3. 2-phenyl-1,3-propanediol monocarbamate:NAD+ oxidoreductase, EC 1.1.1.1
   NAD + 2-Phenyl-1,3-propanediol monocarbamate <-> NADH + H+ + 3-Carbamoyl-2-phenylpropionaldehyde  (cytosol_0)
   Genes: PA1991 or PA2275 or PA2158 or adhC or PA2188 or PA2119 or adhA or PA5186 or PA4097 or PA1146 or adhA or PA2275 or PA2119

Genes: PA1146, adhA, PA2119, PA2275, PA5186, PA4097, PA2158, adhC, PA2188, PA1991